A KEGG organism pathway
Organism: Vibrio cholerae O1 El Tor FJ147 (Prokaryotes > Bacteria > other Gammaproteobacteria > Vibrio)
Genes are placed on KEGG's reference pathway by orthology. The organism may not use every step.

[Reactions]
  L-Arginine <=> D-Arginine (R00567, EC 5.1.1.10). Catalysed by amino-acid racemase: IR04_11855.
  L-Alanine <=> D-Alanine (R00401, EC 5.1.1.1). Catalysed by alanine racemase: alr (IR04_06820).
  D-Alanine => D-Alanyl-D-alanine. ATP + 2 D-Alanine <=> ADP + Orthophosphate + D-Alanyl-D-alanine (R01150, EC 6.3.2.4). Catalysed by D-alanine-D-alanine ligase: IR04_02420.
  L-Glutamine <=> D-Glutamine (R00579, EC 5.1.1.10). Catalysed by amino-acid racemase: IR04_11855.
  D-Glutamine => D-Glutamate. D-Glutamine + H2O <=> D-Glutamate + Ammonia (R01579, EC 3.5.1.2). Catalysed by glutaminase: IR04_07285.
  D-Glutamate => UDP-N-acetylmuramoyl-L-alanyl-D-glutamate. ATP + UDP-N-acetylmuramoyl-L-alanine + D-Glutamate <=> ADP + Orthophosphate + UDP-N-acetylmuramoyl-L-alanyl-D-glutamate (R02783, EC 6.3.2.9). Catalysed by UDP-N-acetylmuramoylalanine--D-glutamate ligase: murD (IR04_17105).
  L-Glutamate <=> D-Glutamate (R00260, EC 5.1.1.3). Catalysed by glutamate racemase: IR04_05680.
  L-Serine <=> D-Serine (R00589, EC 5.1.1.10). Catalysed by amino-acid racemase: IR04_11855.
  D-Serine <=> Pyruvate. D-Serine <=> Pyruvate + Ammonia (R00221, EC 4.3.1.18). Catalysed by D-serine dehydratase: IR04_03815.
  L-Ornithine <=> D-Ornithine (R00672, EC 5.1.1.10). Catalysed by amino-acid racemase: IR04_11855.
  D-Phenylalanine => Phenylpyruvate. D-Phenylalanine + H2O + Quinone <=> Phenylpyruvate + Ammonia + Hydroquinone (R01374, EC 1.4.5.1). Catalysed by D-amino-acid dehydrogenase: IR04_09320.
  L-Cysteine <=> D-Cysteine (R00903, EC 5.1.1.10). Catalysed by amino-acid racemase: IR04_11855.
  LL-2,6-Diaminoheptanedioate <=> meso-2,6-Diaminoheptanedioate (R02735, EC 5.1.1.7). Catalysed by diaminopimelate epimerase: dapF (IR04_05535).
  meso-2,6-Diaminoheptanedioate => L-Lysine. meso-2,6-Diaminoheptanedioate <=> L-Lysine + CO2 (R00451, EC 4.1.1.20). Catalysed by diaminopimelate decarboxylase: IR04_05530.
  L-Lysine <=> D-Lysine (R00460, EC 5.1.1.10). Catalysed by amino-acid racemase: IR04_11855.

This pathway is D-Amino acid metabolism - Vibrio cholerae O1 El Tor FJ147.
KEGG pathway vcf00470
Class: Metabolism > Metabolism of other amino acids
